One subsystem of output_pathwaytools_CFT073 (PaulineGHG/aucomana), a genome-scale metabolic model of an organism or community that the file does not name: 5 reactions and 8 genes.

reaction | equation | compartment | EC | gene rule | PMID
Transketolase 1 | D-sedoheptulose 7-phosphate + D-glyceraldehyde 3-phosphate ⇌ D-ribose 5-phosphate + D-xylulose 5-phosphate | cytosol | - | (c4759) or (c3520) or (c2990) | -
Ribose 5-phosphate isomerase A | D-ribose 5-phosphate ⇌ D-ribulose 5-phosphate | cytosol | - | (c3495) or (c5096) | -
Ribulose-phosphate 3-epimerase | D-ribulose 5-phosphate ⇌ D-xylulose 5-phosphate | cytosol | - | c4156 | -
Transketolase 1 | D-erythrose 4-phosphate + D-xylulose 5-phosphate ⇌ β-D-fructofuranose 6-phosphate + D-glyceraldehyde 3-phosphate | cytosol | - | (c4759) or (c3520) or (c2990) | -
Transaldolase B | D-sedoheptulose 7-phosphate + D-glyceraldehyde 3-phosphate ⇌ β-D-fructofuranose 6-phosphate + D-erythrose 4-phosphate | cytosol | - | (c0012) or (c2989) | -

Genes: c4759, c3520, c2990, c3495, c5096, c4156, c0012, c2989

Subsystem: pentose phosphate pathway (non-oxidative branch)